One subsystem of Lactobacillus salivarius DSM 20555 = ATCC 11741 (Tjmoutinho/Lactobacillus), a genome-scale metabolic model of Ligilactobacillus salivarius DSM 20555 = ATCC 11741: 22 reactions and 29 genes.
The model file names no subsystems; reactions are grouped by the subsystem or pathway that their identifiers have in BiGG, VMH, KEGG or MetaCyc, so a group may be only a fragment of its pathway.

1. ATP:oxaloacetate carboxy-lyase (transphosphorylating;phosphoenolpyruvate-forming), EC 4.1.1.49
   ATP + Oxaloacetate → ADP + CO2 + Phosphoenolpyruvate  (cytosol)
   Genes: 1423799_._3_._peg_._1005

2. ITP:oxaloacetate carboxy-lyase (adding ITP; phosphoenolpyruvate-forming), EC 4.1.1.32
   Oxaloacetate + ITP ⇌ CO2 + Phosphoenolpyruvate + IDP  (cytosol)
   Genes: 1423799_._3_._peg_._1355

3. ATP:pyruvate 2-O-phosphotransferase, EC 2.7.1.40
   ATP + Pyruvate ⇌ ADP + Phosphoenolpyruvate + H+  (cytosol)
   Genes: 1423799_._3_._peg_._55

4. 2-phospho-D-glycerate hydro-lyase (phosphoenolpyruvate-forming), EC 4.2.1.11
   2-Phospho-D-glycerate ⇌ H2O + Phosphoenolpyruvate  (cytosol)
   Genes: 1423799_._3_._peg_._840

5. Salicin 6-phosphate glucohydrolase, EC 3.2.1.86
   H2O + Salicin-6P → beta-D-Glucose 6-phosphate + Saligenin  (cytosol)
   Genes: (1423799_._3_._peg_._1174 or 1423799_._3_._peg_._1796) or (1423799_._3_._peg_._1174 or 1423799_._3_._peg_._1796)

6. beta-D-Glucose 6-phosphate ketol-isomerase, EC 5.3.1.9
   beta-D-Glucose 6-phosphate ⇌ D-fructose-6-phosphate  (cytosol)
   Genes: 1423799_._3_._peg_._1212

7. ATP:beta-D-glucose 6-phosphotransferase, EC 2.7.1.1, 2.7.1.2
   ATP + beta-D-Glucose ⇌ ADP + H+ + beta-D-Glucose 6-phosphate  (cytosol)
   Genes: 1423799_._3_._peg_._1296

8. alpha-D-Glucose 6-phosphate ketol-isomerase, EC 5.1.3.15, 5.3.1.9
   D-glucose-6-phosphate ⇌ beta-D-Glucose 6-phosphate  (cytosol)
   Genes: 1423799_._3_._peg_._1212

9. D-Glyceraldehyde-3-phosphate:NAD+ oxidoreductase(phosphorylating), EC 1.2.1.12, 1.2.1.59
   NAD + Phosphate + Glyceraldehyde3-phosphate ⇌ NADH + H+ + 1,3-Bisphospho-D-glycerate  (cytosol)
   Genes: 1423799_._3_._peg_._843

10. ATP:3-phospho-D-glycerate 1-phosphotransferase, EC 2.7.2.3
   ATP + 3-Phosphoglycerate ⇌ ADP + 1,3-Bisphospho-D-glycerate  (cytosol)
   Genes: 1423799_._3_._peg_._842

11. 3-phospho-D-glycerate 1,2-phosphomutase, EC 5.4.2.1, 5.4.2.4
   H+ + 1,3-Bisphospho-D-glycerate ⇌ DPG  (cytosol)
   Genes: 1423799_._3_._peg_._853

12. GTP:oxaloacetate carboxy-lyase (adding GTP;phosphoenolpyruvate-forming), EC 4.1.1.32
   Oxaloacetate + GTP → CO2 + GDP + Phosphoenolpyruvate  (cytosol)
   Genes: 1423799_._3_._peg_._1355

13. (S)-Lactate:NAD+ oxidoreductase, EC 1.1.1.27
   NAD + L-Lactate ⇌ NADH + Pyruvate + H+  (cytosol)
   Genes: (1423799_._3_._peg_._1450 or 1423799_._3_._peg_._207 or 1423799_._3_._peg_._591) or (1423799_._3_._peg_._1450 or 1423799_._3_._peg_._207 or 1423799_._3_._peg_._591)

14. pyruvate:thiamin diphosphate acetaldehydetransferase (decarboxylating), EC 1.2.4.1, 2.2.1.6, 4.1.1.1
   Pyruvate + TPP + H+ → CO2 + 2-Hydroxyethyl-ThPP  (cytosol)
   Genes: 1423799_._3_._peg_._597 or (1423799_._3_._peg_._629 and 1423799_._3_._peg_._630)

15. 2-(alpha-Hydroxyethyl)thiamine diphosphate:lipoamide, EC 1.2.4.1
   Lipoamide + 2-Hydroxyethyl-ThPP ⇌ TPP + S-Acetyldihydrolipoamide  (cytosol)
   Genes: 1423799_._3_._peg_._629 and 1423799_._3_._peg_._630

16. acetyl-CoA:enzyme N6-(dihydrolipoyl)lysine S-acetyltransferase, EC 2.3.1.12
   Acetyl-CoA + Dihydrolipoamide ⇌ CoA + S-Acetyldihydrolipoamide  (cytosol)
   Genes: 1423799_._3_._peg_._628

17. D-glyceraldehyde-3-phosphate aldose-ketose-isomerase, EC 5.3.1.1
   Glyceraldehyde3-phosphate ⇌ Glycerone-phosphate  (cytosol)
   Genes: 1423799_._3_._peg_._841

18. Arbutin 6-phosphate glucohydrolase, EC 3.2.1.86
   H2O + Arbutin-6P → Quinol + beta-D-Glucose 6-phosphate  (cytosol)
   Genes: (1423799_._3_._peg_._1174 or 1423799_._3_._peg_._1796) or (1423799_._3_._peg_._1174 or 1423799_._3_._peg_._1796)

19. 2-Phospho-D-glycerate 2,3-phosphomutase, EC 5.4.2.1, 5.4.2.11, 5.4.2.12
   2-Phospho-D-glycerate ⇌ 3-Phosphoglycerate  (cytosol)
   Genes: 1423799_._3_._peg_._1097 or 1423799_._3_._peg_._1110 or 1423799_._3_._peg_._1922 or 1423799_._3_._peg_._914

20. Ethanol:NAD+ oxidoreductase, EC 1.1.1.1, 1.1.1.71
   NAD + Ethanol ⇌ NADH + H+ + Acetaldehyde  (cytosol)
   Genes: (1423799_._3_._peg_._1944 or 1423799_._3_._peg_._507 or 1423799_._3_._peg_._699) or (1423799_._3_._peg_._1944 or 1423799_._3_._peg_._507 or 1423799_._3_._peg_._699)

21. alpha-D-Glucose 1-phosphate 1,6-phosphomutase, EC 5.4.2.2, 5.4.2.5
   Glucose-1-phosphate ⇌ D-glucose-6-phosphate  (cytosol)
   Genes: 1423799_._3_._peg_._252

22. D-glucose 1-epimerase, EC 5.1.3.3
   D-Glucose ⇌ beta-D-Glucose  (cytosol)
   Genes: 1423799_._3_._peg_._1105 or 1423799_._3_._peg_._254

Genes: 1423799_._3_._peg_._1005, 1423799_._3_._peg_._629, 1423799_._3_._peg_._630, 1423799_._3_._peg_._1355, 1423799_._3_._peg_._55, 1423799_._3_._peg_._1174, 1423799_._3_._peg_._1796, 1423799_._3_._peg_._843, 1423799_._3_._peg_._1212, 1423799_._3_._peg_._1450, 1423799_._3_._peg_._207, 1423799_._3_._peg_._591, 1423799_._3_._peg_._841, 1423799_._3_._peg_._628, 1423799_._3_._peg_._1296, 1423799_._3_._peg_._842, 1423799_._3_._peg_._1097, 1423799_._3_._peg_._1110, 1423799_._3_._peg_._1922, 1423799_._3_._peg_._914, 1423799_._3_._peg_._1944, 1423799_._3_._peg_._507, 1423799_._3_._peg_._699, 1423799_._3_._peg_._597, 1423799_._3_._peg_._840, 1423799_._3_._peg_._853, 1423799_._3_._peg_._252, 1423799_._3_._peg_._1105, 1423799_._3_._peg_._254

Subsystem: Glycolysis / Gluconeogenesis